# Inositol phosphate metabolism - Sinorhizobium meliloti BL225C
KEGG pathway smq00562
Organism: Sinorhizobium meliloti BL225C (Prokaryotes > Bacteria > Alphaproteobacteria > Sinorhizobium)
Genes are placed on KEGG's reference pathway by orthology. The organism may not use every step.
Only part of this genome's gene assignments is listed here.
Class: Metabolism > Carbohydrate metabolism

Reactions:
* 1D-myo-Inositol 3-phosphate => myo-Inositol. 1D-myo-Inositol 3-phosphate + H2O <=> myo-Inositol + Orthophosphate (R01187, EC 3.1.3.25). Catalysed by myo-inositol-1(or 4)-monophosphatase: SinmeB_0421, SinmeB_2609, SinmeB_4312, SinmeB_4505, SinmeB_4514.
* Inositol 1-phosphate => myo-Inositol. Inositol 1-phosphate + H2O <=> myo-Inositol + Orthophosphate (R01185, EC 3.1.3.25). Catalysed by myo-inositol-1(or 4)-monophosphatase: SinmeB_0421, SinmeB_2609, SinmeB_4312, SinmeB_4505, SinmeB_4514.
* myo-Inositol <=> 2,4,6/3,5-Pentahydroxycyclohexanone. myo-Inositol + NAD+ <=> 2,4,6/3,5-Pentahydroxycyclohexanone + NADH + H+ (R01183, EC 1.1.1.18). Catalysed by myo-inositol 2-dehydrogenase / D-chiro-inositol 1-dehydrogenase: SinmeB_3478, SinmeB_5869.
* 2,4,6/3,5-Pentahydroxycyclohexanone <=> 3D-3,5/4-Trihydroxycyclohexane-1,2-dione. 2,4,6/3,5-Pentahydroxycyclohexanone <=> 3D-3,5/4-Trihydroxycyclohexane-1,2-dione + H2O (R02782, EC 4.2.1.44). Catalysed by inosose dehydratase: SinmeB_5865, SinmeB_5932.
* 3-Oxopropanoate => Acetyl-CoA. 3-Oxopropanoate + CoA + NAD+ <=> Acetyl-CoA + CO2 + NADH + H+ (R00705, EC 1.2.1.18, 1.2.1.27). Catalysed by malonate-semialdehyde dehydrogenase (acetylating) / methylmalonate-semialdehyde dehydrogenase: SinmeB_0334.
* 3-Oxopropanoate => Acetyl-CoA. 3-Oxopropanoate + CoA + NADP+ <=> Acetyl-CoA + CO2 + NADPH + H+ (R00706, EC 1.2.1.18). Catalysed by malonate-semialdehyde dehydrogenase (acetylating) / methylmalonate-semialdehyde dehydrogenase: SinmeB_0334.
* Glycerone phosphate => D-Glyceraldehyde 3-phosphate. D-Glyceraldehyde 3-phosphate <=> Glycerone phosphate (R01015, EC 5.3.1.1). Catalysed by triosephosphate isomerase (TIM): SinmeB_1068.
* myo-Inositol 4-phosphate => myo-Inositol. myo-Inositol 4-phosphate + H2O <=> myo-Inositol + Orthophosphate (R01186, EC 3.1.3.25). Catalysed by myo-inositol-1(or 4)-monophosphatase: SinmeB_0421, SinmeB_2609, SinmeB_4312, SinmeB_4505, SinmeB_4514.
* D-Glucose 6-phosphate <=> 1D-myo-Inositol 3-phosphate (R07324, EC 5.5.1.4). Catalysed by myo-inositol-1-phosphate synthase: SinmeB_4421.
* 1D-chiro-Inositol <=> 1-Keto-D-chiro-inositol. 1D-chiro-Inositol + NAD+ <=> 1-Keto-D-chiro-inositol + NADH + H+ (R09951, EC 1.1.1.369). Catalysed by myo-inositol 2-dehydrogenase / D-chiro-inositol 1-dehydrogenase: SinmeB_3478, SinmeB_5869.
* 1-Keto-D-chiro-inositol <=> 2,4,6/3,5-Pentahydroxycyclohexanone (R09952, EC 5.3.99.11). Catalysed by 2-keto-myo-inositol isomerase: SinmeB_4810.
